Caprolactam degradation in Zymomonas mobilis subsp. mobilis (strain ATCC 31821 / ZM4 / CP4)
Subsystem of Path2Models BMID000000141262, a genome-scale metabolic model of Zymomonas mobilis subsp. mobilis (strain ATCC 31821 / ZM4 / CP4). It holds 1 reaction and 1 gene.
The model assigns no subsystems; reactions are grouped by the KEGG pathway of their KEGG reaction, so a group may be only a fragment of its pathway. Arrows are two-way because the pipeline did not curate directions.

1. epsilon-Caprolactone lactonohydrolase, EC 3.1.1.-, 3.1.1.17
   H2O + hexano-6-lactone <-> H(+) + 6-hydroxyhexanoate  (intracellular)
   Genes: ZMO1649
   KEGG R03751